One subsystem of AGORA2 Acinetobacter baumannii OIFC338, a genome-scale metabolic model of Acinetobacter baumannii OIFC338, version 2.01: 36 reactions and 46 genes.

reaction | equation | compartment | EC | gene rule | PMID
3-hydroxyisobutyryl-CoA hydrolase | (S)-3-Hydroxyisobutyryl-CoA + H2O → 3-hydroxy-2-methylpropanoate + CoA + H+ | cytosol | 3.1.2.4 | ACIN7338_RS15430 or ACIN7338_RS07935 | -
3 hydroxyisobutyrate dehydrogenase | 3-hydroxy-2-methylpropanoate + NAD+ → 2-methyl-3-oxopropanoate + H+ + NADH | cytosol | 1.1.1.31 | ACIN7338_RS07915 or (ACIN7338_RS09845 or ACIN7338_RS20390 or ACIN7338_RS19525 or ACIN7338_RS07095 or ACIN7338_RS12445) | -
methylmalonate-semialdehyde dehydrogenase | 2-methyl-3-oxopropanoate + CoA + NAD+ → CO2 + NADH + Propanoyl-CoA | cytosol | 1.2.1.27 | ACIN7338_RS24275 or ACIN7338_RS23085 or ACIN7338_RS07910 | -
acyl-CoA dehydrogenase (Isobutiryl-CoA) | 2 isobutyryl-CoA(4-) + O2 → 2 2-Methylprop-2-enoyl-CoA + 2 H2O | cytosol | 1.3.8.1 | ACIN7338_RS19520 or ACIN7338_RS07925 or ACIN7338_RS20405 or ACIN7338_RS20350 or ACIN7338_RS11730 | -
2-Methylpropanoyl-coa[c]:(acceptor) 2,3-oxidoreductase | FAD + isobutyryl-CoA(4-) ⇌ 2-Methylprop-2-enoyl-CoA + FADH2 | cytosol | 1.3.8.1, 1.3.8.7, 1.3.99.12 | ACIN7338_RS15685 | -
dihydroxy-acid dehydratase (2,3-dihydroxy-3-methylbutanoate) | (R)-2,3-Dihydroxy-3-methylbutanoate → 3-methyl-2-oxobutanoate + H2O | cytosol | 4.2.1.9 | 903934.3.969.peg | -
3-methyl-2-oxobutanoate synthase | 3-Carboxy-3-hydroxy-4-methylpentanoate + CoA + H+ ⇌ 3-methyl-2-oxobutanoate + Acetyl-CoA + H2O | cytosol | 2.3.3.13, 4.1.3.12 | 903934.3.766.peg | -
Valine Transaminase | 2-Oxoglutarate + L-valine ⇌ 3-methyl-2-oxobutanoate + L-glutamate | cytosol | 2.6.1.42, 2.6.1.6 | 903934.3.1519_18.peg | -
Isoleucine Transaminase | 2-Oxoglutarate + L-isoleucine ⇌ 3-methyl-2-oxopentanoate + L-glutamate | cytosol | 2.6.1.42 | 903934.3.1519_18.peg | -
2-oxoisovalerate dehydrogenase (acylating; 3-methyl-2-oxopentanoate) | 3-methyl-2-oxopentanoate + CoA + NAD+ → 2-methylbutanoyl-CoA(4-) + CO2 + NADH | cytosol | 1.2.1.25 | - | -
(S)-2-methylbutanoyl-coa[c]:acceptor 2,3-oxidoreductase | 2-methylbutanoyl-CoA(4-) + FAD ⇌ 2-methylcrotonoyl-CoA(4-) + FADH2 | cytosol | 1.3.8.1, 1.3.8.7, 1.3.99.12 | ACIN7338_RS15685 | -
(S)-2-methylbutanoyl-CoA:oxygen 2,3-oxidoreductase | 2 2-methylbutanoyl-CoA(4-) + O2 → 2 2-methylcrotonoyl-CoA(4-) + 2 H2O | cytosol | 1.3.8.1 | (ACIN7338_RS24490 or ACIN7338_RS24065 or ACIN7338_RS21915 or ACIN7338_RS23790 or ACIN7338_RS07965 or ACIN7338_RS06390) or (ACIN7338_RS19520 or ACIN7338_RS07925 or ACIN7338_RS11730 or ACIN7338_RS20350 or ACIN7338_RS20405) | -
Leucine Transaminase | 2-Oxoglutarate + L-leucine ⇌ 4-methyl-2-oxopentanoate + L-glutamate | cytosol | 2.6.1.42, 2.6.1.6, 2.6.1.67 | 903934.3.1519_18.peg | -
2-oxoisovalerate dehydrogenase (acylating; 4-methyl-2-oxopentaoate) | 4-methyl-2-oxopentanoate + CoA + NAD+ ⇌ CO2 + Isovaleryl-CoA + NADH | cytosol | 1.2.1.25 | - | -
3-Methylbutanoyl-CoA:(acceptor) 2,3-oxidoreductase | FAD + Isovaleryl-CoA ⇌ 3-methylbut-2-enoyl-CoA(4-) + FADH2 | cytosol | 1.3.8.4 | ACIN7338_RS20480 | -
Methylcrotonyl-CoA carboxylase | 3-methylbut-2-enoyl-CoA(4-) + ATP + Bicarbonate ⇌ trans-3-methylglutaconyl-CoA(5-) + ADP + H+ + phosphate | cytosol | 6.4.1.4 | ACIN7338_RS20465 or (unknown gene and ACIN7338_RS20475) | -
(S)-3-Hydroxy-3-methylglutaryl-CoA hydro-lyase | Hydroxymethylglutaryl-CoA ⇌ trans-3-methylglutaconyl-CoA(5-) + H2O | cytosol | 4.2.1.18 | ACIN7338_RS20470 | -
(2R,3S)-3-methylmalate:NAD+ oxidoreductase | D-erythro-3-Methylmalate + NAD+ → 2-Oxobutanoate + CO2 + NADH | cytosol | - | 903934.3.821.peg | -
(S)-2-Aceto-2-hydroxybutanoate pyruvate-lyase (carboxylating) | 2-Oxobutanoate + Hydroxy ethyl Thiamin diphosphate ⇌ (S)-2-Aceto-2-hydroxybutanoate + Thiamine diphosphate | cytosol | 2.2.1.6 | 903934.3.697_7.peg or 903934.3.698_6.peg | -
(S)-2-Aceto-2-hydroxybutanoate isomerase | (S)-2-Aceto-2-hydroxybutanoate ⇌ (R)-3-Hydroxy-3-methyl-2-oxopentanoate | cytosol | 1.1.1.86, 5.4.99.3 | ACIN7338_RS08670 | -
(R)-2,3-Dihydroxy-3-methylpentanoate:NADP+ oxidoreductase | (R)-2,3-Dihydroxy-3-methylpentanoate + NADP+ ⇌ (R)-3-Hydroxy-3-methyl-2-oxopentanoate + H+ + NADPH | cytosol | 1.1.1.86 | ACIN7338_RS08670 | -
ketol-acid reductoisomerase (2-Acetolactate) | (S)-2-Aceto-2-hydroxybutanoate + H+ + NADPH ⇌ (R)-2,3-Dihydroxy-3-methylpentanoate + NADP+ | cytosol | 1.1.1.86 | 903934.3.696.peg | -
Dihydroxy-acid dehydratase (2,3-dihydroxy-3-methylpentanoate) | (R)-2,3-Dihydroxy-3-methylpentanoate → 3-methyl-2-oxopentanoate + H2O | cytosol | 4.2.1.9 | 903934.3.969.peg | -
pyruvatethiamin diphosphate acetaldehydetransferase | H+ + Pyruvate + Thiamine diphosphate → CO2 + Hydroxy ethyl Thiamin diphosphate | cytosol | 2.2.1.6 | ACIN7338_RS23280 or (ACIN7338_RS08680 and ACIN7338_RS08675) or ACIN7338_RS17605 | -
2-Acetolactate pyruvate-lyase (carboxylating) | (S)-2-Acetolactate + Thiamine diphosphate ⇌ Hydroxy ethyl Thiamin diphosphate + Pyruvate | cytosol | 2.2.1.6 | 903934.3.697_7.peg or 903934.3.698_6.peg | -
Lipoamide synthase | S-Acetyldihydrolipoamide + Thiamine diphosphate → Hydroxy ethyl Thiamin diphosphate + lipoamide | cytosol | 1.2.4.1 | ACIN7338_RS17605 | -
3-isopropylmalate dehydrogenase (EC 1.1.1.85) | 3-Carboxy-2-hydroxy-4-methylpentanoate + NAD+ ⇌ 3-Carboxy-4-methyl-2-oxopentanoate + H+ + NADH | cytosol | 1.1.1.85 | 903934.3.821.peg | -
2-Oxo-4-methyl-3-carboxypentanoate decarboxylation | 3-Carboxy-4-methyl-2-oxopentanoate + H+ → 4-methyl-2-oxopentanoate + CO2 | cytosol | 1.1.1.85 | - | -
3-isopropylmalate dehydratase | 3-Carboxy-2-hydroxy-4-methylpentanoate ⇌ 2-Isopropylmaleate + H2O | cytosol | 4.2.1.33 | 903934.3.823_16.peg or 903934.3.824_15.peg | -
2-isopropylmalate hydratase | 2-Isopropylmaleate + H2O ⇌ 3-Carboxy-3-hydroxy-4-methylpentanoate | cytosol | 4.2.1.33 | 903934.3.823_16.peg or 903934.3.824_15.peg | -
ketol-acid reductoisomerase (2,3-dihydroxy-3-methylbutanoate) | (R)-2,3-Dihydroxy-3-methylbutanoate + NADP+ ⇌ (S)-2-Acetolactate + H+ + NADPH | cytosol | 1.1.1.86 | 903934.3.696.peg | -
(S)-2-Acetolactate isomerase | (S)-2-Acetolactate ⇌ 2-Oxo-3-hydroxyisovalerate | cytosol | 5.4.99.3, 1.1.1.86 | 903934.3.696.peg | -
ketol-acid reductoisomerase (2,3-dihydroxy-3-methylbutanoate) | (R)-2,3-Dihydroxy-3-methylbutanoate + NADP+ ⇌ 2-Oxo-3-hydroxyisovalerate + H+ + NADPH | cytosol | 1.1.1.86 | 903934.3.696.peg | -
2-Methylacetyl-CoA thiolase | 2-methylacetoacetyl-CoA(4-) + CoA → Acetyl-CoA + Propanoyl-CoA | cytosol | 2.3.1.16 | ACIN7338_RS12395 or ACIN7338_RS16160 or ACIN7338_RS12440 or ACIN7338_RS09850 or ACIN7338_RS19085 | -
methylmalonate-semialdehyde dehydrogenase (malonic semialdehyde) | CoA + 3-oxopropanoate + NAD+ → Acetyl-CoA + CO2 + NADH | cytosol | 1.2.1.27 | ACIN7338_RS24275 or ACIN7338_RS07910 or ACIN7338_RS23085 | -
3-oxoacid CoA-transferase (Succinyl-CoA: acetoacetate) | Acetoacetate + Succinyl-CoA → Acetoacetyl-CoA + Succinate | cytosol | 2.8.3.5 | - | -

Genes: ACIN7338_RS08670, ACIN7338_RS15685, ACIN7338_RS15430, ACIN7338_RS07935, 903934.3.766.peg, 903934.3.697_7.peg, 903934.3.698_6.peg, ACIN7338_RS23280, ACIN7338_RS08680, ACIN7338_RS08675, ACIN7338_RS17605, ACIN7338_RS24490, ACIN7338_RS24065, ACIN7338_RS21915, ACIN7338_RS23790, ACIN7338_RS07965, ACIN7338_RS06390, ACIN7338_RS19520, ACIN7338_RS07925, ACIN7338_RS11730, ACIN7338_RS20350, ACIN7338_RS20405, ACIN7338_RS20480, 903934.3.696.peg, 903934.3.969.peg, ACIN7338_RS07915, ACIN7338_RS09845, ACIN7338_RS20390, ACIN7338_RS19525, ACIN7338_RS07095, ACIN7338_RS12445, 903934.3.1519_18.peg, 903934.3.821.peg, 903934.3.823_16.peg, 903934.3.824_15.peg, ACIN7338_RS12395, ACIN7338_RS16160, ACIN7338_RS12440, ACIN7338_RS09850, ACIN7338_RS19085, ACIN7338_RS20465, ACIN7338_RS20475, ACIN7338_RS20470, ACIN7338_RS24275, ACIN7338_RS23085, ACIN7338_RS07910

Subsystem: Valine, leucine, and isoleucine metabolism